One subsystem of model_PKT_iprop (anicetdji/metabolic-modelling), a genome-scale metabolic model of Escherichia coli str. K-12 substr. MG1655: 15 reactions and 19 genes.
The model file names no subsystems; reactions are grouped by the subsystem or pathway that their identifiers have in BiGG, VMH, KEGG or MetaCyc, so a group may be only a fragment of its pathway.

reaction | equation | compartment | EC | gene rule | PMID
4-(2-Aminoethyl)-1,2-benzenediol:oxygen oxidoreductase(deaminating)(flavin-containing) | Dopamine + H2O + O2 → 3,4-Dihydroxyphenylacetaldehyde + Hydrogen peroxide + Ammonium | periplasm | 1.4.3.21, 1.4.3.4, 1.4.9.2 | tynA [b1386] | -
allantoinase | Allantoin + H2O → Allantoate + H+ | cytoplasm | 3.5.2.5 | allB [b0512] | -
Carbamate kinase | ATP + CO2 + Ammonium ⇌ ADP + Carbamoyl phosphate + 2 H+ | cytoplasm | 2.7.2.2 | ybcF [b0521] or yahI [b0323] or yqeA [b2874] | -
Cyanate aminohydrolase | Cyanate + 3 H+ + Bicarbonate → 2 CO2 + Ammonium | cytoplasm | 4.2.1.104 | cynS [b0340] | -
NADH:flavorubredoxin oxidoreductase | H+ + NADH + 2 Nitric oxide → H2O + Nitrous oxide + NAD+ | cytoplasm | 1.7.1.14 | norV [b2710] and norW [b2711] | -
Nitrate reductase (Ubiquinol-8) | Nitrate [periplasm] + Ubiquinol-8 [cytoplasm] → H2O [periplasm] + Nitrite [periplasm] + Ubiquinone-8 [cytoplasm] | several | - | (napB [b2203] and napA [b2206]) and napC [b2202] and napG [b2205] and napH [b2204] | -
nitrite Reductase (Ubiquinole-8, periplasm) | 2 H+ [periplasm] + Nitrite [periplasm] + 3 Ubiquinol-8 [cytoplasm] → 2 H2O [periplasm] + Ammonium [periplasm] + 3 Ubiquinone-8 [cytoplasm] | several | - | nrfA [b4070] and nrfB [b4071] and nrfC [b4072] and nrfD [b4073] | -
nitrite Reductase (Menaquinole-8, periplasm) | 2 H+ [periplasm] + 3 Menaquinol 8 [cytoplasm] + Nitrite [periplasm] → 2 H2O [periplasm] + 3 Menaquinone 8 [cytoplasm] + Ammonium [periplasm] | several | - | nrfA [b4070] and nrfB [b4071] and nrfC [b4072] and nrfD [b4073] | -
Nitrate reductase (Menaquinol-8) (periplasm) | Menaquinol 8 [cytoplasm] + Nitrate [periplasm] → H2O [periplasm] + Menaquinone 8 [cytoplasm] + Nitrite [periplasm] | several | 1.7.99.4 | (napB [b2203] and napA [b2206]) and napC [b2202] | -
nitric oxide dioxygenase | NADH + 2 Nitric oxide + 2 O2 → H+ + NAD+ + 2 Nitrate | cytoplasm | 1.14.12.17 | hmp [b2552] | -
nitric oxide dioxygenase | NADPH + 2 Nitric oxide + 2 O2 → H+ + NADP+ + 2 Nitrate | cytoplasm | 1.14.12.17 | hmp [b2552] | -
oxamate transcarbamoylase | Oxalureate + Phosphate → Carbamoyl phosphate + Oxamate | cytoplasm | 2.1.3.5 | - | -
Phenethylamine oxidase | H2O + O2 + Phenethylamine → Hydrogen peroxide + Ammonium + Phenylacetaldehyde | periplasm | 1.4.3.21, 1.4.3.22, 1.4.3.4 | tynA [b1386] | -
Tyramine:oxygen oxidoreductase(deaminating)(flavin-containing) (periplasm) | H2O + O2 + Tyramine → 4-Hydroxyphenylacetaldehyde + Hydrogen peroxide + Ammonium | periplasm | 1.4.3.21, 1.4.3.22, 1.4.3.4 | tynA [b1386] | -
Ureidoglycolate hydrolase | H2O + 2 H+ + (-)-Ureidoglycolate → CO2 + Glyoxylate + 2 Ammonium | cytoplasm | 3.5.1.116, 3.5.3.19 | allA [b0505] | -

Subsystem: Nitrogen metabolism